One subsystem of Model Exported from COBRA Toolbox (emilpaulitz/PCM), a genome-scale metabolic model of an organism or community that the file does not name: 6 reactions and 9 genes.

reaction | equation | compartment | EC | gene rule | PMID
phospholipase D | H2O, water [cytosol] + [GP0101] PC(16:0/18:2(9Z,12Z)) [outerChloroplastEnvelopeMembrane] => Choline [cytosol] + H+, proton [cytosol] + [GP1001] PA(16:0/18:2(9Z,12Z)), eukaryotic [outerChloroplastEnvelopeMembrane] | several | 3.1.4.4 | lcl_NC_052243.1_prot_XP_038717853.1_513 | -
phospholipase D | H2O, water [cytosol] + [GP0101] PC(18:1(9Z)_18:2(9Z,12Z)) [outerChloroplastEnvelopeMembrane] => Choline [cytosol] + H+, proton [cytosol] + [GP1001] PA(18:1(9Z)_18:2(9Z,12Z)) [outerChloroplastEnvelopeMembrane] | several | 3.1.4.4 | lcl_NC_052243.1_prot_XP_038717853.1_513 | -
phospholipase D | H2O, water [cytosol] + [GP0101] PC(18:2(9Z,12Z)/18:2(9Z,12Z)) [outerChloroplastEnvelopeMembrane] => Choline [cytosol] + H+, proton [cytosol] + [GP1001] PA(18:2(9Z,12Z)/18:2(9Z,12Z)) [outerChloroplastEnvelopeMembrane] | several | 3.1.4.4 | lcl_NC_052243.1_prot_XP_038717853.1_513 | -
sn-Glycerol-3-phosphate:NAD+ 2-oxidoreductase | NADH + H+, proton + Dihydroxyacetone phosphate => NAD+ + sn-Glycerol 3-phosphate | chloroplast | 1.1.1.8 | lcl_NC_052237.1_prot_XP_038704430.1_1844 or lcl_NC_052242.1_prot_XP_038716429.1_859 | -
acyl-CoA:sn-glycerol-3-phosphate 1-O-acyltransferase | sn-Glycerol 3-phosphate + Acyl-CoA <=> CoA + 2 H+, proton + 1-Acyl-sn-glycerol 3-phosphate | chloroplast | 2.3.1.15 | LOC119981124 | -
ATP:ethanolamine O-phosphotransferase | Adenosine 5-triphosphate + H+, proton + Ethanolamine => Adenosine 5-diphosphate + Ethanolamine phosphate | chloroplast | 2.7.1.82 | Potri.002G063700 or Potri.005G197500 or Potri.003G193000 or Potri.001G032000 or Potri.006G120700 | -

Subsystem: glycerophospholipid metabolism